Vitamin B6 metabolism - Streptococcus agalactiae 138spar
KEGG pathway sagc00750
Organism: Streptococcus agalactiae 138spar (Prokaryotes > Bacteria > Bacilli > Streptococcus)
Projected from a reference pathway through KEGG orthologs, so not all of it need apply to this organism.
Class: Metabolism > Metabolism of cofactors and vitamins

Reactions:
2-Oxo-3-hydroxy-4-phosphobutanoate <=> O-Phospho-4-hydroxy-L-threonine. O-Phospho-4-hydroxy-L-threonine + 2-Oxoglutarate <=> 2-Oxo-3-hydroxy-4-phosphobutanoate + L-Glutamate (R05085, EC 2.6.1.52). Catalysed by phosphoserine aminotransferase: DN94_06985.
O-Phospho-4-hydroxy-L-threonine => 4-Hydroxy-L-threonine. O-Phospho-4-hydroxy-L-threonine + H2O <=> 4-Hydroxy-L-threonine + Orthophosphate (R05086, EC 4.2.3.1). Catalysed by threonine synthase: DN94_01270.
Pyridoxal => Pyridoxal phosphate. ATP + Pyridoxal <=> ADP + Pyridoxal phosphate (R00174, EC 2.7.1.35). Catalysed by pyridoxine kinase: DN94_01565.
Pyridoxine => Pyridoxine phosphate. ATP + Pyridoxine <=> ADP + Pyridoxine phosphate (R01909, EC 2.7.1.35). Catalysed by pyridoxine kinase: DN94_01565.
Pyridoxamine => Pyridoxamine phosphate. ATP + Pyridoxamine <=> ADP + Pyridoxamine phosphate (R02493, EC 2.7.1.35). Catalysed by pyridoxine kinase: DN94_01565.
